1-Acyl-sn-glycero-3-phosphoglycerol (N-C16:1) metabolism (SMP0689213)

Organism: Pseudomonas stutzeri A1501
Category: Metabolite Pathway / Metabolic
Propagated by homology from SMP0653504

Summary
The metabolism of 1-Acyl-sn-glycero-3-phosphoethanolamine compounds represents a tightly coordinated sequence of biosynthetic and degradative processes that connect lipid metabolism with central carbon pathways such as glycolysis. The pathway typically begins with the formation of glycerol 3-phosphate, generated through the NADPH-dependent reduction of dihydroxyacetone phosphate (DHAP) by glycerol-3-phosphate dehydrogenase, linking the lipid pathway to glycolytic intermediates. This glycerol 3-phosphate then serves as a foundational scaffold for phospholipid biosynthesis. In the first acylation step, glycerol-3-phosphate acyltransferase transfers an acyl group from a corresponding acyl-CoA (such as lauroyl-, myristoyl-, or palmitoyl-CoA) to the sn-1 position, producing a lysophosphatidic acid (LysoPA) species. A second acyl chain, typically unsaturated, is added at the sn-2 position by 1-acylglycerol-3-phosphate O-acyltransferase, forming a fully acylated phosphatidic acid (PA). This PA is then activated by CDP-diglyceride synthetase using cytidine triphosphate (CTP) to yield CDP-diacylglycerol (CDP-DG), a key intermediate in the biosynthesis of phospholipids. Through the action of phosphatidylserine synthase, L-serine is incorporated to form phosphatidylserine (PS), which is subsequently decarboxylated by phosphatidylserine decarboxylase to produce phosphatidylethanolamine (PE). This PE can then undergo N-acylation of its ethanolamine headgroup, catalyzed by phospholipase A1, which transfers an additional acyl group (often saturated) from an acyl-CoA to form 1-Acyl-sn-glycero-3-phosphoethanolamine (N-acyl-PE). At this point, the N-acyl-PE molecule may function as a membrane-associated signaling or structural lipid. However, it can also be routed back into central metabolism. Glycerophosphoryl diester phosphodiesterase hydrolyzes the compound to yield 1-acyl-sn-glycerol 3-phosphate, ethanolamine, and a proton. The liberated ethanolamine is further catabolized by ethanolamine ammonia-lyase, which converts it into acetaldehyde and ammonia. Acetaldehyde is then oxidized by acetaldehyde dehydrogenase in the presence of NAD⁺ and Coenzyme A to form acetyl-CoA, a core metabolic intermediate that feeds directly into the TCA cycle or glycolysis via the acetyl-CoA.